One subsystem of m9-EX_glyc_e:5.0Context_Model (extrevaro/e-merlin), a genome-scale metabolic model of Escherichia coli str. K-12 substr. MG1655: 6 reactions and 9 genes.
The model file names no subsystems; reactions are grouped by the subsystem or pathway that their identifiers have in BiGG, VMH, KEGG or MetaCyc, so a group may be only a fragment of its pathway.

1. Phosphoglycerate dehydrogenase, EC 1.1.1.95
   3-Phospho-D-glycerate + NAD+ => 3-Phosphohydroxypyruvate + H+ + NADH  (cytosol)
   Genes: serA

2. Phosphoserine transaminase, EC 2.6.1.52
   3-Phosphohydroxypyruvate + L-Glutamate => 2-Oxoglutarate + O-Phospho-L-serine  (cytosol)
   Genes: serC

3. Phosphoserine phosphatase (L-serine), EC 3.1.3.3
   H2O + O-Phospho-L-serine => Phosphate + L-Serine  (cytosol)
   Genes: serB

4. Glycine hydroxymethyltransferase, reversible, EC 2.1.2.1
   5,6,7,8-Tetrahydrofolate + L-Serine <=> Glycine + H2O + 5,10-Methylenetetrahydrofolate  (cytosol)
   Genes: glyA

5. L-serine deaminase, EC 4.3.1.15, 4.3.1.17, 4.3.1.19
   L-Serine => Ammonium + Pyruvate  (cytosol)
   Genes: sdaA or sdaB or tnaA or tdcG

6. Phospho-L-serine phosphatase (periplasmic), EC 3.1.3.3
   H2O + O-Phospho-L-serine => Phosphate + L-Serine  (periplasm)
   Genes: aphA

Subsystem: Glycine and Serine Metabolism